Glutamate metabolism in Kurthia massiliensis JC30T
Subsystem of EMBL GEMs Kurthia massiliensis JC30T, a genome-scale metabolic model of Kurthia massiliensis JC30T. It holds 4 reactions and 5 genes.
The model file names no subsystems; reactions are grouped by the subsystem or pathway that their identifiers have in BiGG, VMH, KEGG or MetaCyc, so a group may be only a fragment of its pathway.

- ATP + L-Glutamate + Ammonium -> ADP + L-Glutamine + H+ + Phosphate in the cytosol. Glutamine synthetase (EC 6.3.1.2), encoded by WP_010286206.1.
- 2-Oxoglutarate + L-Glutamine + H+ + NADPH -> 2 L-Glutamate + NADP+ in the cytosol. Glutamate synthase (NADPH) (EC 1.4.1.13), encoded by WP_010290142.1 and WP_010290143.1.
- L-Glutamate + H2O + NAD+ -> 2-Oxoglutarate + H+ + NADH + Ammonium in the cytosol. Glutamate dehydrogenase  NAD (EC 1.4.1.4), encoded by WP_010290083.1.
- L-Glutamate + H2O + NADP+ <-> 2-Oxoglutarate + H+ + NADPH + Ammonium in the cytosol. Glutamate dehydrogenase (NADP) (EC 1.4.1.4), encoded by WP_010286044.1.

Genes: WP_010286206.1, WP_010290083.1, WP_010286044.1, WP_010290142.1, WP_010290143.1